GCF_001718855.1 (allons42/eBiota): 4 hydroxyphenylacetate catabolism
Organism: an organism or community that the file does not name
8 reactions and 8 genes.
The model file names no subsystems; reactions are grouped by the subsystem or pathway that their identifiers have in BiGG, VMH, KEGG or MetaCyc, so a group may be only a fragment of its pathway.

reaction | equation | compartment | EC | gene rule | PMID
4 hydroxyphenylacetate 3 monooxygenase FADH2 | FADH2 + O2 + 4-Hydroxyphenylacetate => FAD + H2O + 3-4-Dihydroxyphenylacetate | cytosol | 1.14.14.9 | WP_059764890.1 | -
3 4 dihydroxyphenylacetate 2 3 dioxygenase | O2 + 3-4-Dihydroxyphenylacetate => H+ + 2-Hydroxy-5-carboxymethylmuconate-Semialdehyde | cytosol | 1.13.11.15 | WP_042587751.1 | -
4 carboxy 2 hydroxymuconate 6 semialdehyde dehydrogenase | H2O + NAD+ + 2-Hydroxy-5-carboxymethylmuconate-Semialdehyde => 2 H+ + NADH + 5-Carboxymethyl-2-hydroxymuconate | cytosol | 1.2.1.60 | WP_069271324.1 | -
5 carboxymethyl 2 hydroxymuconate delta isomerase | 5-Carboxymethyl-2-hydroxymuconate => 5-Carboxy-2-oxohept-3-enedioate | cytosol | 5.3.3.10 | WP_059950550.1 | -
5 carboxy 2 oxohept 3 enedioate decarboxylation | H+ + 5-Carboxy-2-oxohept-3-enedioate => CO2 + 2-Hydroxyhepta-2-4-dienedioate | cytosol | - | WP_045563822.1 or WP_069271325.1 | -
2hh24dd hydratase | H2O + 2-Hydroxyhepta-2-4-dienedioate => 4-Hydroxy-2-ketopimelate | cytosol | - | WP_059635807.1 | -
4h2kpi Lyase | 4-Hydroxy-2-ketopimelate => Pyruvate + Succinic semialdehyde | cytosol | 4.1.2.52 | WP_069271323.1 | -
4 hydroxyphenylacetate 3 monooxygenase nadh | H+ + NADH + O2 + 4-Hydroxyphenylacetate => H2O + NAD+ + 3-4-Dihydroxyphenylacetate | cytosol | 1.14.14.9 | WP_059764890.1 | -